A KEGG organism pathway
Organism: Pseudomonas aeruginosa LES431 (Prokaryotes > Bacteria > other Gammaproteobacteria > Pseudomonas) (part 5 of 10)
Projected from a reference pathway through KEGG orthologs, so not all of it need apply to this organism.

## Reaction sequence 58
Step 4: [Glycine cleavage system H]-N6-octanoyl-L-lysine <=> Dihydrolipoylprotein. [Glycine cleavage system H]-N6-octanoyl-L-lysine + [Fe-S] cluster scaffold protein carrying a [4Fe-4S]2+ cluster + 2 S-Adenosyl-L-methionine + 2 Reduced [2Fe-2S] ferredoxin + 8 H+ <=> Dihydrolipoylprotein + [Fe-S] cluster scaffold protein + 2 Hydrogen sulfide + 4 Fe2+ + 2 L-Methionine + 2 5'-Deoxyadenosine + 2 Oxidized [2Fe-2S] ferredoxin (R12424, EC 2.8.1.8). Catalysed by lipoyl synthase: T223_04800.

## Reaction sequence 59
Step 1: Hydroxyproline <=> cis-4-Hydroxy-D-proline (R03296, EC 5.1.1.8). Catalysed by 4-hydroxyproline epimerase: T223_20660.
Step 2: cis-4-Hydroxy-D-proline <=> 1-Pyrroline-4-hydroxy-2-carboxylate. cis-4-Hydroxy-D-proline + Acceptor <=> 1-Pyrroline-4-hydroxy-2-carboxylate + Reduced acceptor (R11428, EC 1.5.99.-). Catalysed by D-hydroxyproline dehydrogenase subunit beta: T223_20665; D-hydroxyproline dehydrogenase subunit alpha: T223_20675; D-hydroxyproline dehydrogenase subunit gamma: T223_20670.
Step 3: 1-Pyrroline-4-hydroxy-2-carboxylate <=> 2,5-Dioxopentanoate. 1-Pyrroline-4-hydroxy-2-carboxylate + H2O <=> 2,5-Dioxopentanoate + Ammonia (R02280, EC 3.5.4.22). Catalysed by 1-pyrroline-4-hydroxy-2-carboxylate deaminase: T223_20735.
Step 4: 2,5-Dioxopentanoate <=> 2-Oxoglutarate. 2,5-Dioxopentanoate + NADP+ + H2O <=> 2-Oxoglutarate + NADPH + H+ (R00264, EC 1.2.1.26, 1.2.1.3). Catalysed by aldehyde dehydrogenase (NAD+): T223_27055; 2,5-dioxopentanoate dehydrogenase: T223_15875, T223_20740.

## Reaction sequence 60
Step 1: GMP <=> Guanosine. GMP + H2O <=> Guanosine + Orthophosphate (R01227, EC 3.1.3.5, 3.1.3.-). Catalysed by 5'/3'-nucleotidase: T223_07000; GMP/IMP 5'-nucleotidase: T223_28480.
Step 2: Guanosine <=> Guanine. Guanosine + Orthophosphate <=> Guanine + alpha-D-Ribose 1-phosphate (R02147, EC 2.4.2.1). Catalysed by purine-nucleoside/S-methyl-5'-thioadenosine phosphorylase / adenosine deaminase: T223_20155, T223_25155; purine/pyrimidine-nucleoside phosphorylase: T223_19205.
Step 3: Guanine <=> Xanthine. Guanine + H2O <=> Xanthine + Ammonia (R01676, EC 3.5.4.3). Catalysed by guanine deaminase: T223_00690, T223_14350, T223_19480.
Step 4: Xanthine <=> Urate. Reaction R02103 (T223_17320, T223_17325, T223_19465, T223_19470, T223_17330), as in step 7 of reaction sequence 36.

## Reaction sequence 61
Step 1: 1,6-Anhydro-N-acetyl-beta-muramate <=> N-Acetylmuramic acid 6-phosphate. ATP + 1,6-Anhydro-N-acetyl-beta-muramate + H2O <=> ADP + N-Acetylmuramic acid 6-phosphate (R12755, EC 2.7.1.170). Catalysed by anhydro-N-acetylmuramic acid kinase: T223_03290.
Step 2: N-Acetylmuramic acid 6-phosphate <=> N-Acetylmuramate. N-Acetylmuramic acid 6-phosphate + H2O <=> N-Acetylmuramate + Orthophosphate (R11785, EC 3.1.3.105). Catalysed by N-acetyl-D-muramate 6-phosphate phosphatase: T223_09525.
Step 3: N-Acetylmuramate <=> N-Acetylmuramic acid alpha-1-phosphate. N-Acetylmuramate + ATP <=> N-Acetylmuramic acid alpha-1-phosphate + ADP (R11024, EC 2.7.1.221). Catalysed by N-acetylmuramate 1-kinase: T223_03020.
Step 4: N-Acetylmuramic acid alpha-1-phosphate <=> UDP-N-acetylmuramate. N-Acetylmuramic acid alpha-1-phosphate + UTP <=> UDP-N-acetylmuramate + Diphosphate (R11025, EC 2.7.7.99). Catalysed by N-acetyl-alpha-D-muramate 1-phosphate uridylyltransferase: T223_03025.

## Reaction sequence 62
Step 1: 3-Phospho-D-glycerate <=> 3-Phosphonooxypyruvate. 3-Phospho-D-glycerate + NAD+ <=> 3-Phosphonooxypyruvate + NADH + H+ (R01513, EC 1.1.1.95). Catalysed by D-3-phosphoglycerate dehydrogenase / 2-oxoglutarate reductase: T223_01585.
Step 2: 3-Phosphonooxypyruvate <=> O-Phospho-L-serine. O-Phospho-L-serine + 2-Oxoglutarate <=> 3-Phosphonooxypyruvate + L-Glutamate (R04173, EC 2.6.1.52). Catalysed by phosphoserine aminotransferase: T223_09550.
Step 3: O-Phospho-L-serine <=> L-Serine. O-Phospho-L-serine + H2O <=> L-Serine + Orthophosphate (R00582, EC 3.1.3.3). Catalysed by phosphoserine phosphatase: T223_27370; phosphoserine / homoserine phosphotransferase: thrH.

## Reaction sequence 63
Step 1: Chorismate <=> Prephenate (R01715, EC 5.4.99.5). Catalysed by chorismate mutase: T223_28520; chorismate mutase / prephenate dehydratase: T223_09555.
Step 2: Prephenate <=> Phenylpyruvate. Prephenate <=> Phenylpyruvate + H2O + CO2 (R01373, EC 4.2.1.51, 4.2.1.91). Catalysed by cyclohexadienyl dehydratase: T223_07655; chorismate mutase / prephenate dehydratase: T223_09555.
Step 3: Phenylpyruvate <=> L-Phenylalanine. L-Phenylalanine + 2-Oxoglutarate <=> Phenylpyruvate + L-Glutamate (R00694, EC 2.6.1.1, 2.6.1.57, 2.6.1.9). Catalysed by aspartate aminotransferase: T223_22725; histidinol-phosphate aminotransferase: T223_09560, T223_14185, T223_24650; aromatic-amino-acid transaminase: T223_09665.

## Reaction sequence 64
Step 1: Chorismate <=> Prephenate. Reaction R01715 (T223_28520, T223_09555), as in step 1 of reaction sequence 63.
Step 2: Prephenate <=> L-Arogenate. Oxaloacetate + L-Arogenate <=> L-Aspartate + Prephenate (R01731, EC 2.6.1.57). Catalysed by aromatic-amino-acid transaminase: T223_09665.
Step 3: L-Arogenate <=> L-Tyrosine. L-Arogenate + NAD+ <=> L-Tyrosine + CO2 + NADH + H+ (R00732, EC 1.3.1.43). Catalysed by cyclohexadieny/prephenate dehydrogenase / 3-phosphoshikimate 1-carboxyvinyltransferase: T223_09565.

## Reaction sequence 65
Step 1: L-Glutamate <=> L-Glutamyl 5-phosphate. ATP + L-Glutamate <=> ADP + L-Glutamyl 5-phosphate (R00239, EC 2.7.2.11). Catalysed by glutamate 5-kinase: T223_25270.
Step 2: L-Glutamyl 5-phosphate <=> L-Glutamate 5-semialdehyde. L-Glutamate 5-semialdehyde + Orthophosphate + NADP+ <=> L-Glutamyl 5-phosphate + NADPH + H+ (R03313, EC 1.2.1.41). Catalysed by glutamate-5-semialdehyde dehydrogenase: proA (T223_04745).
Step 3: L-Glutamate 5-semialdehyde <=> (S)-1-Pyrroline-5-carboxylate. L-Glutamate 5-semialdehyde <=> (S)-1-Pyrroline-5-carboxylate + H2O (R03314). Non-enzymatic.
Step 4: (S)-1-Pyrroline-5-carboxylate <=> L-Proline. L-Proline + NADP+ <=> (S)-1-Pyrroline-5-carboxylate + NADPH + H+ (R01251, EC 1.5.1.2). Catalysed by pyrroline-5-carboxylate reductase: T223_01990.

## Reaction sequence 66
Step 1: alpha-D-Glucose <=> alpha-D-Glucose 6-phosphate. ATP + alpha-D-Glucose <=> ADP + alpha-D-Glucose 6-phosphate (R01786, EC 2.7.1.2). Catalysed by glucokinase: T223_09415.
Step 2: alpha-D-Glucose 6-phosphate <=> D-Glucose 1-phosphate. D-Glucose 1-phosphate <=> alpha-D-Glucose 6-phosphate (R00959, EC 5.4.2.2). Catalysed by phosphomannomutase / phosphoglucomutase: T223_29225.
Step 3: D-Glucose 1-phosphate <=> UDP-glucose. UTP + D-Glucose 1-phosphate <=> Diphosphate + UDP-glucose (R00289, EC 2.7.7.9). Catalysed by UTP--glucose-1-phosphate uridylyltransferase: T223_16850.

## Reaction sequence 67
Step 1: Choline <=> Betaine aldehyde. Choline + Acceptor <=> Betaine aldehyde + Reduced acceptor (R01025, EC 1.1.99.1). Catalysed by choline dehydrogenase: T223_29500.
Step 2: Betaine aldehyde <=> Betaine. Betaine aldehyde + NAD+ + H2O <=> Betaine + NADH + 2 H+ (R02565, EC 1.2.1.8). Catalysed by betaine-aldehyde dehydrogenase: T223_29505. Alternatively: Betaine aldehyde + NADP+ + H2O <=> Betaine + NADPH + 2 H+ (R02566, EC 1.2.1.8). Catalysed by betaine-aldehyde dehydrogenase: T223_29505.

## Reaction sequence 68
Step 1: Nitrate <=> Nitrite. Reaction R00798 (T223_05415, narH, T223_18155, T223_05430, T223_21195, T223_21200), as in step 1 of reaction sequence 33.
Step 2: Nitrite <=> Ammonia. Ammonia + 3 NAD+ + 2 H2O <=> Nitrite + 3 NADH + 3 H+ (R00787, EC 1.7.1.4). Catalysed by nitrite reductase [NAD(P)H] small subunit: T223_18150; nitrite reductase [NAD(P)H] large subunit: T223_18145. Alternatively: Ammonia + 3 NADP+ + 2 H2O <=> Nitrite + 3 NADPH + 3 H+ (R00789, EC 1.7.1.4). Catalysed by nitrite reductase [NAD(P)H] small subunit: T223_18150; nitrite reductase [NAD(P)H] large subunit: T223_18145.

## Reaction sequence 69
Step 1: Phosphatidate <=> CDP-diacylglycerol. CTP + Phosphatidate <=> Diphosphate + CDP-diacylglycerol (R01799, EC 2.7.7.41). Catalysed by phosphatidate cytidylyltransferase: T223_06870, T223_14160.
Step 2: CDP-diacylglycerol <=> Phosphatidylserine. CDP-diacylglycerol + L-Serine <=> CMP + Phosphatidylserine (R01800, EC 2.7.8.8). Catalysed by CDP-diacylglycerol---serine O-phosphatidyltransferase: T223_25980.
Step 3: Phosphatidylserine <=> Phosphatidylethanolamine. Phosphatidylserine <=> Phosphatidylethanolamine + CO2 (R02055, EC 4.1.1.65). Catalysed by phosphatidylserine decarboxylase: T223_27355.

## Reaction sequence 70
Step 1: Carbamoyl phosphate + L-Ornithine <=> L-Citrulline. Carbamoyl phosphate + L-Ornithine <=> Orthophosphate + L-Citrulline (R01398, EC 2.1.3.3). Catalysed by ornithine carbamoyltransferase: T223_07450, T223_28455.
Step 2: L-Citrulline + L-Aspartate <=> N-(L-Arginino)succinate. ATP + L-Citrulline + L-Aspartate <=> AMP + Diphosphate + N-(L-Arginino)succinate (R01954, EC 6.3.4.5). Catalysed by argininosuccinate synthase: T223_07510.
Step 3: N-(L-Arginino)succinate <=> L-Arginine + Fumarate. N-(L-Arginino)succinate <=> Fumarate + L-Arginine (R01086, EC 4.3.2.1). Catalysed by argininosuccinate lyase: T223_28925.

## Reaction sequence 71
Step 1: D-Arginine <=> 5-Guanidino-2-oxopentanoate. D-Arginine + Acceptor + H2O <=> 5-Guanidino-2-oxopentanoate + Ammonia + Reduced acceptor (R11018, EC 1.4.99.6). Catalysed by D-arginine dehydrogenase: T223_05455.
Step 2: 5-Guanidino-2-oxopentanoate <=> L-Arginine. 5-Guanidino-2-oxopentanoate + NADH + H+ + Ammonia <=> L-Arginine + NAD+ + H2O (R11031, EC 1.4.1.25). Catalysed by L-arginine dehydrogenase: T223_05460. Alternatively: 5-Guanidino-2-oxopentanoate + NADPH + H+ + Ammonia <=> L-Arginine + NADP+ + H2O (R11032, EC 1.4.1.25). Catalysed by L-arginine dehydrogenase: T223_05460.

## Reaction sequence 72
Step 1: UDP-N-acetyl-alpha-D-glucosamine <=> UDP-2-acetamido-4-dehydro-2,6-dideoxyglucose. UDP-N-acetyl-alpha-D-glucosamine <=> UDP-2-acetamido-4-dehydro-2,6-dideoxyglucose + H2O (R10266, EC 4.2.1.135). Catalysed by UDP-N-acetylglucosamine 4,6-dehydratase: T223_09650.
Step 2: UDP-2-acetamido-4-dehydro-2,6-dideoxyglucose <=> UDP-2-acetamido-2,6-dideoxy-alpha-D-glucose. UDP-2-acetamido-4-dehydro-2,6-dideoxyglucose + NADPH + H+ <=> UDP-2-acetamido-2,6-dideoxy-alpha-D-glucose + NADP+ (R12556, EC 1.1.1.426). Catalysed by UDP-N-acetyl-alpha-D-quinovosamine dehydrogenase: T223_09640. Alternatively: UDP-2-acetamido-4-dehydro-2,6-dideoxyglucose + NADH + H+ <=> UDP-2-acetamido-2,6-dideoxy-alpha-D-glucose + NAD+ (R12760, EC 1.1.1.426). Catalysed by UDP-N-acetyl-alpha-D-quinovosamine dehydrogenase: T223_09640.

## Reaction sequence 73
Step 1: D-Fructose 6-phosphate <=> D-Mannose 6-phosphate. D-Mannose 6-phosphate <=> D-Fructose 6-phosphate (R00772, EC 5.3.1.8). Catalysed by mannose-1-phosphate guanylyltransferase / mannose-6-phosphate isomerase: T223_07380, T223_15690, T223_29915.
Step 2: D-Mannose 6-phosphate <=> D-Mannose 1-phosphate (R01818, EC 5.4.2.8). Catalysed by phosphomannomutase / phosphoglucomutase: T223_29225.
Step 3: D-Mannose 1-phosphate <=> GDP-mannose. GTP + D-Mannose 1-phosphate <=> Diphosphate + GDP-mannose (R00885, EC 2.7.7.13). Catalysed by mannose-1-phosphate guanylyltransferase / mannose-6-phosphate isomerase: T223_07380, T223_15690, T223_29915.

## Reaction sequence 74
Step 1: L-Serine <=> O-Acetyl-L-serine. L-Serine + Acetyl-CoA <=> O-Acetyl-L-serine + CoA (R00586, EC 2.3.1.30). Catalysed by serine O-acetyltransferase: T223_05695.
Step 2: O-Acetyl-L-serine + Hydrogen sulfide <=> L-Cysteine. O-Acetyl-L-serine + Hydrogen sulfide <=> L-Cysteine + Acetate (R00897, EC 2.5.1.47). Catalysed by cysteine synthase: T223_12195.

## Reaction sequence 75 (genes listed for only part of it)
Step 1: Putrescine <=> N-Acetylputrescine. Reaction R01156. No gene is listed for this step.
Step 2: N-Acetylputrescine <=> N4-Acetylaminobutanal. N-Acetylputrescine + H2O + Oxygen <=> N4-Acetylaminobutanal + Ammonia + Hydrogen peroxide (R04025, EC 1.4.3.4). Catalysed by monoamine oxidase: T223_02130.
Step 3: N4-Acetylaminobutanal <=> 4-Acetamidobutanoate. N4-Acetylaminobutanal + NAD+ + H2O <=> 4-Acetamidobutanoate + NADH + H+ (R05050, EC 1.2.1.3). Catalysed by aldehyde dehydrogenase (NAD+): T223_27055.
Step 4: 4-Acetamidobutanoate <=> 4-Aminobutanoate. Reaction R01987. No gene is listed for this step.

## Reaction sequence 76
Step 1: L-Serine + L-Homocysteine <=> L-Cystathionine. L-Serine + L-Homocysteine <=> L-Cystathionine + H2O (R01290, EC 4.2.1.22). Catalysed by cystathionine beta-synthase: T223_02020.
Step 2: L-Cystathionine <=> L-Cysteine. L-Cystathionine + H2O <=> L-Cysteine + Ammonia + 2-Oxobutanoate (R01001, EC 4.4.1.1). Catalysed by cystathionine gamma-lyase: T223_02025.

## Reaction sequence 77
Step 1: L-Glutamate <=> gamma-L-Glutamyl-L-cysteine. ATP + L-Glutamate + L-Cysteine <=> ADP + Orthophosphate + gamma-L-Glutamyl-L-cysteine (R00894, EC 6.3.2.2). Catalysed by glutamate---cysteine ligase: T223_28615; glutamate---cysteine ligase / carboxylate-amine ligase: T223_16060.
Step 2: gamma-L-Glutamyl-L-cysteine <=> Glutathione. ATP + gamma-L-Glutamyl-L-cysteine + Glycine <=> ADP + Orthophosphate + Glutathione (R00497, EC 6.3.2.3). Catalysed by glutathione synthase: T223_02060.

## Reaction sequence 78
Step 1: Anthranilate <=> Catechol. Anthranilate + Oxygen + NADH + H+ <=> Catechol + Ammonia + CO2 + NAD+ (R00823, EC 1.14.12.1). Catalysed by anthranilate 1,2-dioxygenase (deaminating, decarboxylating) large subunit: T223_14285; anthranilate 1,2-dioxygenase (deaminating, decarboxylating) small subunit: T223_14280; anthranilate 1,2-dioxygenase reductase component: antC (T223_14275). Alternatively: Anthranilate + Oxygen + NADPH + H+ <=> Catechol + Ammonia + CO2 + NADP+ (R00825, EC 1.14.12.1). Catalysed by anthranilate 1,2-dioxygenase (deaminating, decarboxylating) large subunit: T223_14285; anthranilate 1,2-dioxygenase (deaminating, decarboxylating) small subunit: T223_14280; anthranilate 1,2-dioxygenase reductase component: antC.

## Reaction sequence 79
Step 1: Acetyl-CoA <=> Acetyl phosphate. Acetyl-CoA + Orthophosphate <=> CoA + Acetyl phosphate (R00230, EC 2.3.1.8). Catalysed by phosphate acetyltransferase: T223_22905.
Step 2: Acetyl phosphate <=> Acetate. ATP + Acetate <=> ADP + Acetyl phosphate (R00315, EC 2.7.2.1). Catalysed by acetate kinase: T223_22900.

## Reaction sequence 80
Step 1: L-Proline <=> (S)-1-Pyrroline-5-carboxylate. L-Proline + Quinone <=> (S)-1-Pyrroline-5-carboxylate + Hydroquinone (R01253, EC 1.5.5.2). Catalysed by RHH-type transcriptional regulator, proline utilization regulon repressor / proline dehydrogenase / delta 1-pyrroline-5-carboxylate dehydrogenase: T223_23270.
Step 2: (S)-1-Pyrroline-5-carboxylate <=> L-Glutamate 5-semialdehyde. L-Glutamate 5-semialdehyde <=> (S)-1-Pyrroline-5-carboxylate + H2O (R03314). Non-enzymatic.
Step 3: L-Glutamate 5-semialdehyde <=> L-Glutamate. L-Glutamate 5-semialdehyde + NADP+ + H2O <=> L-Glutamate + NADPH + H+ (R13148, EC 1.2.1.88). Catalysed by RHH-type transcriptional regulator, proline utilization regulon repressor / proline dehydrogenase / delta 1-pyrroline-5-carboxylate dehydrogenase: T223_23270.

## Reaction sequence 81 (genes listed for only part of it)
Step 1: Uroporphyrinogen III <=> Precorrin 2. Reaction R03194 (T223_12700, T223_02575, T223_18160, T223_28900), as in step 6 of reaction sequence 20.
Step 2: Precorrin 2 <=> Sirohydrochlorin. Reaction R03947 (T223_12700), as in step 7 of reaction sequence 20.
Step 3: Sirohydrochlorin <=> Cobalt-sirohydrochlorin. Reaction R05807. No gene is listed for this step.
Step 4: Cobalt-sirohydrochlorin <=> Cobalt-factor III. Cobalt-sirohydrochlorin + S-Adenosyl-L-methionine <=> Cobalt-factor III + S-Adenosyl-L-homocysteine (R05808, EC 2.1.1.151). Catalysed by precorrin-2/cobalt-factor-2 C20-methyltransferase: T223_10900.
Step 5: Cobalt-factor III <=> Cobalt-precorrin 4. S-Adenosyl-L-methionine + Cobalt-factor III + Reduced acceptor <=> S-Adenosyl-L-homocysteine + Cobalt-precorrin 4 + Acceptor (R11580, EC 2.1.1.272). Catalysed by cobalt-precorrin 5A hydrolase / cobalt-factor III methyltransferase / precorrin-3B C17-methyltransferase: T223_10905.
Step 6: Cobalt-precorrin 4 <=> Cobalt-precorrin 5A. Cobalt-precorrin 4 + S-Adenosyl-L-methionine <=> Cobalt-precorrin 5A + S-Adenosyl-L-homocysteine (R05810, EC 2.1.1.271). Catalysed by precorrin-4/cobalt-precorrin-4 C11-methyltransferase: T223_10670.
Step 7: Cobalt-precorrin 5A <=> Cobalt-precorrin 5B. Cobalt-precorrin 5A + H2O <=> Cobalt-precorrin 5B + Acetaldehyde (R07772, EC 3.7.1.12). Catalysed by cobalt-precorrin 5A hydrolase: T223_10675; cobalt-precorrin 5A hydrolase / cobalt-factor III methyltransferase / precorrin-3B C17-methyltransferase: T223_10905.
Step 8: Cobalt-precorrin 5B <=> Cobalt-precorrin 6. Cobalt-precorrin 5B + S-Adenosyl-L-methionine <=> Cobalt-precorrin 6 + S-Adenosyl-L-homocysteine (R07773, EC 2.1.1.195). Catalysed by cobalt-precorrin-5B (C1)-methyltransferase: T223_10880.
Step 9: Cobalt-precorrin 6 <=> Cobalt-dihydro-precorrin 6. Cobalt-precorrin 6 + NADH + H+ <=> Cobalt-dihydro-precorrin 6 + NAD+ (R05812, EC 1.3.1.106). Catalysed by precorrin-6A/cobalt-precorrin-6A reductase: T223_10875.
Step 10: Cobalt-dihydro-precorrin 6 <=> Cobalt-precorrin 7. Cobalt-dihydro-precorrin 6 + S-Adenosyl-L-methionine <=> Cobalt-precorrin 7 + S-Adenosyl-L-homocysteine + CO2 (R07774, EC 2.1.1.196). Catalysed by precorrin-6B C5,15-methyltransferase / cobalt-precorrin-6B C5,C15-methyltransferase: T223_10885.
Step 11: Cobalt-precorrin 7 <=> Cobalt-precorrin 8. Cobalt-precorrin 7 + S-Adenosyl-L-methionine <=> Cobalt-precorrin 8 + S-Adenosyl-L-homocysteine (R07775, EC 2.1.1.289). Catalysed by precorrin-6B C5,15-methyltransferase / cobalt-precorrin-6B C5,C15-methyltransferase: T223_10885.
Step 12: Cobalt-precorrin 8 <=> Cobyrinate (R05814, EC 5.4.99.60). Catalysed by precorrin-8X/cobalt-precorrin-8 methylmutase: cobH (T223_10895).
Step 13: Cobyrinate <=> Cob(II)yrinate a,c diamide. Cobyrinate + 2 L-Glutamine + 2 ATP + 2 H2O <=> Cob(II)yrinate a,c diamide + 2 L-Glutamate + 2 ADP + 2 Orthophosphate (R05815, EC 6.3.5.11). Catalysed by cobyrinic acid a,c-diamide synthase: T223_20635.

## Reaction sequence 82 (genes listed for only part of it)
Step 1: beta-D-Glucose 6-phosphate <=> D-Glucono-1,5-lactone 6-phosphate. Reaction R02736 (T223_09470, T223_29845), as in step 1 of reaction sequence 51. Alternatively: beta-D-Glucose 6-phosphate + NAD+ <=> D-Glucono-1,5-lactone 6-phosphate + NADH + H+ (R10907, EC 1.1.1.363). Catalysed by glucose-6-phosphate 1-dehydrogenase: T223_09470, T223_29845.
Step 2: D-Glucono-1,5-lactone 6-phosphate <=> 6-Phospho-D-gluconate. Reaction R02035 (T223_09475, T223_03735), as in step 2 of reaction sequence 51.
Step 3: 6-Phospho-D-gluconate <=> D-Ribulose 5-phosphate. Reaction R01528 or R10221. No gene is listed for this step.
Step 4: D-Ribulose 5-phosphate <=> D-Xylulose 5-phosphate. Reaction R01529 (T223_03075), as in step 4 of reaction sequence 43.
Step 5: From the product of step 3: D-Ribulose 5-phosphate <=> D-Ribose 5-phosphate. Reaction R01056 (T223_01660), as in step 5 of reaction sequence 43.
Step 6: D-Ribose 5-phosphate + D-Xylulose 5-phosphate <=> Sedoheptulose 7-phosphate + D-Glyceraldehyde 3-phosphate. Reaction R01641 (T223_02775), as in step 3 of reaction sequence 43.
Step 7: Sedoheptulose 7-phosphate + D-Glyceraldehyde 3-phosphate <=> D-Erythrose 4-phosphate + D-Fructose 6-phosphate. Reaction R08575 (T223_11500), as in step 2 of reaction sequence 43.
Step 8: D-Erythrose 4-phosphate + D-Xylulose 5-phosphate <=> D-Fructose 6-phosphate + D-Glyceraldehyde 3-phosphate. Reaction R01067 (T223_02775), as in step 1 of reaction sequence 43.
Step 9: D-Fructose 6-phosphate <=> alpha-D-Glucose 6-phosphate. alpha-D-Glucose 6-phosphate <=> D-Fructose 6-phosphate (R13199, EC 5.3.1.9). Catalysed by glucose-6-phosphate isomerase: T223_26185.
Step 10: alpha-D-Glucose 6-phosphate <=> beta-D-Glucose 6-phosphate (R02739, EC 5.1.3.15, 5.3.1.9). Catalysed by glucose-6-phosphate 1-epimerase: T223_29755; glucose-6-phosphate isomerase: T223_26185.

## Reaction sequence 83 (genes listed for only part of it)
Step 1: Uroporphyrinogen III <=> Precorrin 2. Reaction R03194 (T223_12700, T223_02575, T223_18160, T223_28900), as in step 6 of reaction sequence 20.
Step 2: Precorrin 2 <=> Precorrin 3A. S-Adenosyl-L-methionine + Precorrin 2 <=> S-Adenosyl-L-homocysteine + Precorrin 3A + H+ (R03948, EC 2.1.1.130). Catalysed by precorrin-2/cobalt-factor-2 C20-methyltransferase: T223_10900.
Step 3: Precorrin 3A <=> Precorrin 3B. Precorrin 3A + Oxygen + NADH + H+ <=> Precorrin 3B + NAD+ + H2O (R05217, EC 1.14.13.83). Catalysed by precorrin-3B synthase: T223_10890.
Step 4: Precorrin 3B <=> Precorrin 4. S-Adenosyl-L-methionine + Precorrin 3B <=> S-Adenosyl-L-homocysteine + Precorrin 4 (R05180, EC 2.1.1.131). Catalysed by cobalt-precorrin 5A hydrolase / cobalt-factor III methyltransferase / precorrin-3B C17-methyltransferase: T223_10905.
Step 5: Precorrin 4 <=> Precorrin 5. S-Adenosyl-L-methionine + Precorrin 4 <=> S-Adenosyl-L-homocysteine + Precorrin 5 (R05181, EC 2.1.1.133). Catalysed by precorrin-4/cobalt-precorrin-4 C11-methyltransferase: T223_10670.
Step 6: Precorrin 5 <=> Precorrin 6X. Reaction R05219. No gene is listed for this step.
Step 7: Precorrin 6X <=> Precorrin 6Y. Precorrin 6Y + NADP+ <=> Precorrin 6X + NADPH + H+ (R05150, EC 1.3.1.54). Catalysed by precorrin-6A/cobalt-precorrin-6A reductase: T223_10875.
Step 8: Precorrin 6Y <=> Precorrin 8X. 2 S-Adenosyl-L-methionine + Precorrin 6Y <=> 2 S-Adenosyl-L-homocysteine + Precorrin 8X + CO2 (R05149, EC 2.1.1.132). Catalysed by precorrin-6B C5,15-methyltransferase / cobalt-precorrin-6B C5,C15-methyltransferase: T223_10885.
Step 9: Precorrin 8X <=> Hydrogenobyrinate (R05177, EC 5.4.99.61). Catalysed by precorrin-8X/cobalt-precorrin-8 methylmutase: cobH.
Step 10: Hydrogenobyrinate <=> Hydrogenobyrinate a,c diamide. Hydrogenobyrinate + 2 L-Glutamine + 2 ATP + 2 H2O <=> Hydrogenobyrinate a,c diamide + 2 Orthophosphate + 2 L-Glutamate + 2 ADP (R05224, EC 6.3.5.9). Catalysed by cobyrinic acid a,c-diamide synthase: T223_20635.
Step 11: Hydrogenobyrinate a,c diamide <=> Cob(II)yrinate a,c diamide. Hydrogenobyrinate a,c diamide + Cobalt ion + ATP + H2O <=> Cob(II)yrinate a,c diamide + Orthophosphate + ADP + H+ (R05227, EC 6.6.1.2). Catalysed by cobaltochelatase CobN: T223_10695, T223_17370.

## Reaction sequence 84 (genes listed for only part of it)
Step 1: UDP-N-acetyl-alpha-D-glucosamine <=> UDP-3-O-(3-hydroxytetradecanoyl)-N-acetylglucosamine. (3R)-3-Hydroxytetradecanoyl-[acyl-carrier protein] + UDP-N-acetyl-alpha-D-glucosamine <=> Acyl-carrier protein + UDP-3-O-(3-hydroxytetradecanoyl)-N-acetylglucosamine (R04567, EC 2.3.1.129). Catalysed by UDP-N-acetylglucosamine acyltransferase: T223_06905.
Step 2: UDP-3-O-(3-hydroxytetradecanoyl)-N-acetylglucosamine <=> UDP-3-O-(3-hydroxytetradecanoyl)-D-glucosamine. UDP-3-O-(3-hydroxytetradecanoyl)-N-acetylglucosamine + H2O <=> UDP-3-O-(3-hydroxytetradecanoyl)-D-glucosamine + Acetate (R04587, EC 3.5.1.108). Catalysed by UDP-3-O-[3-hydroxymyristoyl] N-acetylglucosamine deacetylase: lpxC (T223_24440).
Step 3: UDP-3-O-(3-hydroxytetradecanoyl)-D-glucosamine <=> UDP-2,3-bis(3-hydroxytetradecanoyl)glucosamine. UDP-3-O-(3-hydroxytetradecanoyl)-D-glucosamine + (3R)-3-Hydroxytetradecanoyl-[acyl-carrier protein] <=> UDP-2,3-bis(3-hydroxytetradecanoyl)glucosamine + Acyl-carrier protein (R04550, EC 2.3.1.191). Catalysed by UDP-3-O-[3-hydroxymyristoyl] glucosamine N-acyltransferase: T223_06895.
Step 4: UDP-2,3-bis(3-hydroxytetradecanoyl)glucosamine <=> Lipid X. UDP-2,3-bis(3-hydroxytetradecanoyl)glucosamine + H2O <=> UMP + Lipid X (R04549, EC 3.6.1.54). Catalysed by UDP-2,3-diacylglucosamine hydrolase: T223_18090.
Step 5: UDP-2,3-bis(3-hydroxytetradecanoyl)glucosamine + Lipid X <=> Lipid A disaccharide. UDP-2,3-bis(3-hydroxytetradecanoyl)glucosamine + Lipid X <=> UDP + Lipid A disaccharide (R04606, EC 2.4.1.182). Catalysed by lipid-A-disaccharide synthase: T223_06910.
Step 6: Lipid A disaccharide <=> 2,3,2'3'-Tetrakis(3-hydroxytetradecanoyl)-D-glucosaminyl-1,6-beta-D-glucosamine 1,4'-bisphosphate. ATP + Lipid A disaccharide <=> ADP + 2,3,2'3'-Tetrakis(3-hydroxytetradecanoyl)-D-glucosaminyl-1,6-beta-D-glucosamine 1,4'-bisphosphate (R04657, EC 2.7.1.130). Catalysed by tetraacyldisaccharide 4'-kinase: T223_10505.
Step 7: 2,3,2'3'-Tetrakis(3-hydroxytetradecanoyl)-D-glucosaminyl-1,6-beta-D-glucosamine 1,4'-bisphosphate <=> 3-Deoxy-D-manno-octulosonyl-lipid IV(A). 2,3,2'3'-Tetrakis(3-hydroxytetradecanoyl)-D-glucosaminyl-1,6-beta-D-glucosamine 1,4'-bisphosphate + CMP-3-deoxy-D-manno-octulosonate <=> 3-Deoxy-D-manno-octulosonyl-lipid IV(A) + CMP (R04658, EC 2.4.99.12). Catalysed by 3-deoxy-D-manno-octulosonic-acid transferase: T223_27515.
Step 8: 3-Deoxy-D-manno-octulosonyl-lipid IV(A) <=> KDO2-lipid IVA. 3-Deoxy-D-manno-octulosonyl-lipid IV(A) + CMP-3-deoxy-D-manno-octulosonate <=> KDO2-lipid IVA + CMP (R05074, EC 2.4.99.13). Catalysed by 3-deoxy-D-manno-octulosonic-acid transferase: T223_27515.
Step 9: KDO2-lipid IVA <=> Lauroyl-KDO2-lipid IV(A). Dodecanoyl-[acyl-carrier protein] + KDO2-lipid IVA <=> Lauroyl-KDO2-lipid IV(A) + Acyl-carrier protein (R05146, EC 2.3.1.241). Catalysed by Kdo2-lipid IVA lauroyltransferase/acyltransferase: T223_00055, T223_09165.
Step 10: Lauroyl-KDO2-lipid IV(A) <=> KDO2-lipid A. Reaction R05075. No gene is listed for this step.

## Reaction sequence 85 (genes listed for only part of it)
Step 1: Acetyl-CoA <=> Pyruvate. Reaction R01196 or R10866. No gene is listed for this step.
Step 2: Pyruvate <=> Phosphoenolpyruvate. ATP + Pyruvate + H2O <=> AMP + Phosphoenolpyruvate + Orthophosphate (R00199, EC 2.7.9.2). Catalysed by pyruvate, water dikinase: T223_18200.
Step 3: Phosphoenolpyruvate <=> Oxaloacetate. Orthophosphate + Oxaloacetate <=> H2O + Phosphoenolpyruvate + CO2 (R00345, EC 4.1.1.31). Catalysed by phosphoenolpyruvate carboxylase: T223_06385.
Alternative to steps 2-3: Pyruvate <=> Oxaloacetate. ATP + Pyruvate + HCO3- <=> ADP + Orthophosphate + Oxaloacetate (R00344, EC 6.4.1.1). Catalysed by pyruvate carboxylase subunit A: T223_29825; pyruvate carboxylase subunit B: T223_29820.
Step 4: Oxaloacetate <=> (S)-Malate. Reaction R00342. No gene is listed for this step.
Step 5: (S)-Malate <=> Fumarate. Reaction R01082 (T223_24065, fumC, T223_24765), as in step 9 of reaction sequence 3.
Step 6: Fumarate <=> Succinate. Reaction R02164 (sdhA, sdhB, T223_19165, T223_19160), as in step 8 of reaction sequence 3.
Step 7: Succinate <=> Succinyl-CoA. Reaction R00405 (T223_19125, sucC), as in step 7 of reaction sequence 3.
Step 8: Succinyl-CoA <=> 2-Oxoglutarate. Reaction R01197. No gene is listed for this step.
Step 9: 2-Oxoglutarate <=> Isocitrate. Reaction R00267 (T223_12635, T223_12640), as in step 3 of reaction sequence 3.
Step 10: Isocitrate <=> cis-Aconitate. Reaction R01900 (T223_19270, T223_18115), as in step 2 of reaction sequence 3.
Step 11: cis-Aconitate <=> Citrate. Reaction R01325 (T223_19270, T223_18115), as in step 2 of reaction sequence 3.
Step 12: Citrate <=> (3S)-Citryl-CoA. Reaction R01322. No gene is listed for this step.
Step 13: (3S)-Citryl-CoA <=> Oxaloacetate + Acetyl-CoA. Reaction R00354. No gene is listed for this step.

## Reaction sequence 86 (genes listed for only part of it)
Step 1: L-Aspartate <=> 4-Phospho-L-aspartate. Reaction R00480 (T223_22555), as in step 1 of reaction sequence 9.
Step 2: 4-Phospho-L-aspartate <=> L-Aspartate 4-semialdehyde. Reaction R02291 (T223_09795), as in step 2 of reaction sequence 9.
Step 3: L-Aspartate 4-semialdehyde <=> L-Homoserine. Reaction R01773 (T223_06130), as in step 3 of reaction sequence 32. Alternatively: Reaction R01775 (T223_06130), as in step 3 of reaction sequence 32.
Step 4: L-Homoserine <=> O-Succinyl-L-homoserine. Succinyl-CoA + L-Homoserine <=> CoA + O-Succinyl-L-homoserine (R01777, EC 2.3.1.46). Catalysed by homoserine O-acetyltransferase/O-succinyltransferase: metX (T223_01970).
Step 5: O-Succinyl-L-homoserine <=> L-Cystathionine. Reaction R03260. No gene is listed for this step.
Step 6: From the product of step 3: L-Homoserine <=> O-Phospho-L-homoserine. Reaction R01771 (thrH, T223_30130), as in step 4 of reaction sequence 32.
Step 7: O-Phospho-L-homoserine <=> L-Cystathionine. Reaction R13363. No gene is listed for this step.
Step 8: L-Cystathionine <=> L-Homocysteine. Reaction R01286. No gene is listed for this step.
Step 9: L-Homocysteine <=> L-Methionine. 5-Methyltetrahydrofolate + L-Homocysteine <=> Tetrahydrofolate + L-Methionine (R00946, EC 2.1.1.13). Catalysed by 5-methyltetrahydrofolate--homocysteine methyltransferase: metH (T223_17790). Alternatively: 5-Methyltetrahydropteroyltri-L-glutamate + L-Homocysteine <=> Tetrahydropteroyltri-L-glutamate + L-Methionine (R04405, EC 2.1.1.14). Catalysed by 5-methyltetrahydropteroyltriglutamate--homocysteine methyltransferase: T223_17350.

## Reaction sequence 87
Step 1: D-Glyceraldehyde 3-phosphate + Pyruvate <=> 1-Deoxy-D-xylulose 5-phosphate. Pyruvate + D-Glyceraldehyde 3-phosphate <=> 1-Deoxy-D-xylulose 5-phosphate + CO2 (R05636, EC 2.2.1.7). Catalysed by 1-deoxy-D-xylulose-5-phosphate synthase: T223_04560.
Step 2: 1-Deoxy-D-xylulose 5-phosphate <=> 2-C-Methyl-D-erythritol 4-phosphate. 2-C-Methyl-D-erythritol 4-phosphate + NADP+ <=> 1-Deoxy-D-xylulose 5-phosphate + NADPH + H+ (R05688, EC 1.1.1.267). Catalysed by 1-deoxy-D-xylulose-5-phosphate reductoisomerase: T223_06875.
Step 3: 2-C-Methyl-D-erythritol 4-phosphate <=> 4-(Cytidine 5'-diphospho)-2-C-methyl-D-erythritol. 2-C-Methyl-D-erythritol 4-phosphate + CTP <=> 4-(Cytidine 5'-diphospho)-2-C-methyl-D-erythritol + Diphosphate (R05633, EC 2.7.7.60). Catalysed by 2-C-methyl-D-erythritol 4-phosphate cytidylyltransferase: ispD (T223_06960).
Step 4: 4-(Cytidine 5'-diphospho)-2-C-methyl-D-erythritol <=> 2-Phospho-4-(cytidine 5'-diphospho)-2-C-methyl-D-erythritol. 4-(Cytidine 5'-diphospho)-2-C-methyl-D-erythritol + ATP <=> 2-Phospho-4-(cytidine 5'-diphospho)-2-C-methyl-D-erythritol + ADP (R05634, EC 2.7.1.148). Catalysed by 4-diphosphocytidyl-2-C-methyl-D-erythritol kinase: ipk (T223_25820).

Name of this pathway: Metabolic pathways - Pseudomonas aeruginosa LES431
KEGG pathway pael01100
